One subsystem of cerevisiaeMod3accoa (notblank/Sacaromises-B-and-C), a genome-scale metabolic model of Saccharomyces cerevisiae S288C: 94 reactions and 39 genes.
The model file names no subsystems; reactions are grouped by the subsystem or pathway that their identifiers have in BiGG, VMH, KEGG or MetaCyc, so a group may be only a fragment of its pathway.

1. Adenylate kinase, EC 2.7.4.3
   AMP + ATP ⇌ 2 ADP  (cytosol)
   Genes: ADK1 [YDR226W]

2. Adentylate kinase (GTP), EC 2.7.4.10, 2.7.4.4
   AMP + GTP ⇌ ADP + GDP  (cytosol)
   Genes: ADK1 [YDR226W]

3. Adentylate kinase (ITP)
   AMP + ITP ⇌ ADP + IDP  (cytosol)
   Genes: ADK1 [YDR226W]

4. Adentylate kinase  ITP   mitochondrial
   AMP + ITP ⇌ ADP + IDP  (mitochondria)
   Genes: ADK2 [YER170W]

5. Adenylate cyclase, EC 4.6.1.1
   ATP → CAMP + Diphosphate  (cytosol)
   Genes: CYR1 [YJL005W]

6. 3',5'-cyclic-nucleotide phosphodiesterase, EC 3.1.4.17, 3.1.4.53
   CAMP + H2O → AMP + H+  (cytosol)
   Genes: PDE2 [YOR360C] or PDE1 [YGL248W]

7. AMP nucleosidase, EC 3.2.2.4
   AMP + H2O → Adenine + Alpha-D-Ribose 5-phosphate  (cytosol)
   Genes: AMD1 [YML035C] or YBR284W or YJL070C

8. Adenine deaminase, EC 3.5.4.2
   Adenine + H2O + H+ → Hypoxanthine + Ammonium  (cytosol)
   Genes: AAH1 [YNL141W]

9. Hypoxanthine phosphoribosyltransferase (Hypoxanthine), EC 2.4.2.8
   Hypoxanthine + 5-Phospho-alpha-D-ribose 1-diphosphate → IMP + Diphosphate  (cytosol)
   Genes: HPT1 [YDR399W]

10. 5'-nucleotidase (IMP), EC 3.1.3.5, 3.1.3.99
   H2O + IMP → Inosine + Phosphate  (cytosol)
   Genes: ISN1 [YOR155C]

11. Insosine kinase, EC 2.7.1.73
   ATP + Inosine → ADP + H+ + IMP  (cytosol)

12. Purine-nucleoside phosphorylase (Inosine), EC 2.4.2.1, 2.4.2.15
   Inosine + Phosphate ⇌ Hypoxanthine + Alpha-D-Ribose 1-phosphate  (cytosol)
   Genes: PNP1 [YLR209C]

13. Purine-nucleoside phosphorylase (Deoxyinosine), EC 2.4.2.1, 2.4.2.4
   Deoxyinosine + Phosphate ⇌ 2-Deoxy-D-ribose 1-phosphate + Hypoxanthine  (cytosol)
   Genes: PNP1 [YLR209C]

14. Deoxyuridine phosphorylase, EC 2.4.2.1, 2.4.2.2, 2.4.2.3
   Deoxyuridine + Phosphate ⇌ 2-Deoxy-D-ribose 1-phosphate + Uracil  (cytosol)
   Genes: PNP1 [YLR209C]

15. Purine-nucleoside phosphorylase (Deoxyadenosine), EC 2.4.2.1
   Deoxyadenosine + Phosphate ⇌ 2-Deoxy-D-ribose 1-phosphate + Adenine  (cytosol)
   Genes: PNP1 [YLR209C]

16. Purine-nucleoside phosphorylase (Deoxyguanosine), EC 2.4.2.1, 2.4.2.4
   Deoxyguanosine + Phosphate ⇌ 2-Deoxy-D-ribose 1-phosphate + Guanine  (cytosol)
   Genes: PNP1 [YLR209C]

17. Thymidine phosphorylase, EC 2.4.2.2, 2.4.2.4
   Phosphate + Thymidine ⇌ 2-Deoxy-D-ribose 1-phosphate + Thymine  (cytosol)
   Genes: PNP1 [YLR209C]

18. Guanine deaminase, EC 3.5.4.3
   Guanine + H2O + H+ → Ammonium + Xanthine  (cytosol)
   Genes: GUD1 [YDL238C]

19. Purine-nucleoside phosphorylase (Xanthosine), EC 2.4.2.-, 2.4.2.1
   Phosphate + Xanthosine ⇌ Alpha-D-Ribose 1-phosphate + Xanthine  (cytosol)
   Genes: PNP1 [YLR209C]

20. Purine-nucleoside phosphorylase (Adenosine), EC 2.4.2.1
   Adenosine + Phosphate ⇌ Adenine + Alpha-D-Ribose 1-phosphate  (cytosol)
   Genes: PNP1 [YLR209C]

21. Adenine phosphoribosyltransferase, EC 2.4.2.7, 2.4.2.8
   Adenine + 5-Phospho-alpha-D-ribose 1-diphosphate → AMP + Diphosphate  (cytosol)
   Genes: APT1 [YML022W] or APT2 [YDR441C]

22. Purine-nucleoside phosphorylase (Guanosine), EC 2.4.2.1, 2.4.2.15
   Guanosine + Phosphate ⇌ Guanine + Alpha-D-Ribose 1-phosphate  (cytosol)
   Genes: PNP1 [YLR209C]

23. Guanine phosphoribosyltransferase, EC 2.4.2.22, 2.4.2.7, 2.4.2.8
   Guanine + 5-Phospho-alpha-D-ribose 1-diphosphate → GMP + Diphosphate  (cytosol)
   Genes: HPT1 [YDR399W]

24. Guanylate kinase (GMP:ATP), EC 2.7.4.8
   ATP + GMP ⇌ ADP + GDP  (cytosol)
   Genes: GUK1 [YDR454C]

25. 5'-nucleotidase (GMP), EC 3.1.3.5
   GMP + H2O → Guanosine + Phosphate  (cytosol)

26. Guanosine kinase, EC 2.7.1.73
   ATP + Guanosine → ADP + GMP + H+  (cytosol)

27. Pyrimidine-nucleoside phosphorylase (uracil), EC 2.4.2.2, 2.4.2.3
   Phosphate + Uridine ⇌ Alpha-D-Ribose 1-phosphate + Uracil  (cytosol)

28. Uracil phosphoribosyltransferase, EC 2.4.2.9
   5-Phospho-alpha-D-ribose 1-diphosphate + Uracil → Diphosphate + UMP  (cytosol)
   Genes: FUR1 [YHR128W]

29. 5'-nucleotidase (UMP), EC 3.1.3.5
   H2O + UMP → Phosphate + Uridine  (cytosol)
   Genes: SDT1 [YGL224C]

30. Uridine kinase  ATPUridine, EC 2.7.1.213, 2.7.1.48
   ATP + Uridine → ADP + H+ + UMP  (cytosol)
   Genes: URK1 [YNR012W]

31. UMP kinase, EC 2.7.4.14, 2.7.4.22, 2.7.4.4
   ATP + UMP ⇌ ADP + UDP  (cytosol)
   Genes: URA6 [YKL024C]

32. Uridine kinase (GTP:Uridine), EC 2.7.1.48
   GTP + Uridine → GDP + H+ + UMP  (cytosol)
   Genes: URK1 [YNR012W]

33. Xanthine phosphoribosyltransferase, EC 2.4.2.22, 2.4.2.8
   5-Phospho-alpha-D-ribose 1-diphosphate + Xanthine → Diphosphate + Xanthosine 5'-phosphate  (cytosol)
   Genes: XPT1 [YJR133W]

34. 5'-nucleotidase (XMP), EC 3.1.3.5
   H2O + Xanthosine 5'-phosphate → Phosphate + Xanthosine  (cytosol)

35. Ap4A hydrolase, EC 3.6.1.41
   P1,P4-Bis(5'-adenosyl) tetraphosphate + H2O ⇌ 2 ADP + 2 H+  (cytosol)
   Genes: HNT2 [YDR305C]

36. ATP diphosphohydrolase, EC 3.6.1.5
   ATP + 2 H2O → AMP + 2 H+ + 2 Phosphate  (cytosol)
   Genes: YND1 [YER005W]

37. CMP nucleosidase, EC 3.2.2.10
   CMP + H2O → Cytosine + Alpha-D-Ribose 5-phosphate  (cytosol)

38. Cytosine deaminase, EC 3.5.4.1
   Cytosine + H2O + H+ → Ammonium + Uracil  (cytosol)
   Genes: FCY1 [YPR062W]

39. Cytidylate kinase (CMP), EC 2.7.4.14, 2.7.4.25
   ATP + CMP ⇌ ADP + CDP  (cytosol)

40. Nucleoside-diphosphate kinase (ATP:CDP), EC 2.7.4.6
   ATP + CDP ⇌ ADP + CTP  (cytosol)
   Genes: YNK1 [YKL067W]

41. Ribonucleoside triphosphate reductase  CTP, EC 1.17.4.2
   CTP + Reduced thioredoxin → DCTP + H2O + Oxidized thioredoxin  (cytosol)
   Genes: TRX2 [YGR209C] or TRX1 [YLR043C]

42. DCTP deaminase, EC 3.5.4.13
   DCTP + H2O + H+ → DUTP + Ammonium  (cytosol)
   Genes: DCD1 [YHR144C]

43. DUTP diphosphatase, EC 3.6.1.-, 3.6.1.23, 3.6.1.9
   DUTP + H2O → DUMP + H+ + Diphosphate  (cytosol)
   Genes: DUT1 [YBR252W]

44. 5'-nucleotidase (dUMP), EC 3.1.3.5, 3.1.3.89
   DUMP + H2O → Deoxyuridine + Phosphate  (cytosol)

45. Deoxyuridine kinase (ATP:Deoxyuridine), EC 2.7.1.145, 2.7.1.21
   ATP + Deoxyuridine → ADP + DUMP + H+  (cytosol)

46. Thymidylate synthase, EC 2.1.1.45
   DUMP + 5,10-Methylenetetrahydrofolate → 7,8-Dihydrofolate + DTMP  (cytosol)
   Genes: CDC21 [YOR074C]

47. DTMP kinase, EC 2.7.4.12, 2.7.4.13, 2.7.4.9
   ATP + DTMP ⇌ ADP + DTDP  (cytosol)
   Genes: CDC8 [YJR057W]

48. Nucleoside-diphosphate kinase (ATP:dTDP), EC 2.7.4.6
   ATP + DTDP ⇌ ADP + DTTP  (cytosol)
   Genes: YNK1 [YKL067W]

49. 5'-nucleotidase (dTMP), EC 3.1.3.35, 3.1.3.5, 3.1.3.89
   DTMP + H2O → Phosphate + Thymidine  (cytosol)

50. Thymidine kinase (ATP:thymidine), EC 2.7.1.145, 2.7.1.21
   ATP + Thymidine → ADP + DTMP + H+  (cytosol)

51. Uridylate kinase (dUMP), EC 2.7.4.13, 2.7.4.4, 2.7.4.9
   ATP + DUMP ⇌ ADP + DUDP  (cytosol)
   Genes: URA6 [YKL024C]

52. Nucleoside-diphosphate kinase (ATP:dUDP), EC 2.7.4.6
   ATP + DUDP ⇌ ADP + DUTP  (cytosol)
   Genes: YNK1 [YKL067W]

53. Nucleoside-diphosphate kinase (ATP:dCDP), EC 2.7.4.6
   ATP + DCDP ⇌ ADP + DCTP  (cytosol)
   Genes: YNK1 [YKL067W]

54. Ribonucleoside-diphosphate reductase (CDP), EC 1.17.4.1
   CDP + Reduced thioredoxin → DCDP + H2O + Oxidized thioredoxin  (cytosol)
   Genes: ((RNR1 [YER070W] and RNR2 [YJL026W]) and TRX1 [YLR043C]) or ((RNR1 [YER070W] and RNR2 [YJL026W]) and TRX2 [YGR209C])

55. Cytidylate kinase (dCMP), EC 2.7.4.13, 2.7.4.14, 2.7.4.25
   ATP + DCMP ⇌ ADP + DCDP  (cytosol)

56. Deoxyadenylate kinase, EC 2.7.4.11, 2.7.4.13, 2.7.4.3
   ATP + DAMP ⇌ ADP + DADP  (cytosol)

57. Nucleoside-diphosphate kinase (ATP:dADP), EC 2.7.4.6
   ATP + DADP ⇌ ADP + DATP  (cytosol)
   Genes: YNK1 [YKL067W]

58. GTP diphosphohydrolase, EC 3.6.1.5
   GTP + 2 H2O → GMP + 2 H+ + 2 Phosphate  (cytosol)
   Genes: YND1 [YER005W]

59. Nucleoside diphosphatase  ADP, EC 3.1.3, 3.1.3.2, 3.6.1.15
   ADP + H2O → AMP + H+ + Phosphate  (cytosol)
   Genes: YND1 [YER005W]

60. Nucleoside diphosphatase  GDP, EC 3.6.1.42, 3.6.1.5, 3.6.1.6
   GDP + H2O → GMP + H+ + Phosphate  (cytosol)
   Genes: YND1 [YER005W]

61. Nucleoside diphosphatase  GDP   Golgi, EC 3.6.1.42, 3.6.1.5, 3.6.1.6
   GDP + H2O → GMP + H+ + Phosphate  (golgi apparatus)
   Genes: GDA1 [YEL042W]

62. Nucleoside diphosphatase  UDP, EC 3.1.3.2, 3.6.1.5, 3.6.1.6
   H2O + UDP → H+ + Phosphate + UMP  (cytosol)
   Genes: YND1 [YER005W]

63. Nucleoside-diphosphate kinase (ATP:GDP), EC 2.7.4.6
   ATP + GDP ⇌ ADP + GTP  (cytosol)
   Genes: YNK1 [YKL067W]

64. Nucleoside-diphosphate kinase (ATP:UDP), EC 2.7.4.6
   ATP + UDP ⇌ ADP + UTP  (cytosol)
   Genes: YNK1 [YKL067W]

65. Ribonucleoside triphosphate reductase  UTP, EC 1.17.4.2
   Reduced thioredoxin + UTP → DUTP + H2O + Oxidized thioredoxin  (cytosol)
   Genes: TRX1 [YLR043C] or TRX2 [YGR209C]

66. UTP diphosphohydrolase, EC 3.6.1.5
   2 H2O + UTP → 2 H+ + 2 Phosphate + UMP  (cytosol)
   Genes: YND1 [YER005W]

67. Nicotinate-nucleotide adenylyltransferase, EC 2.7.7.1, 2.7.7.18
   ATP + H+ + Nicotinate D-ribonucleotide → Deamino-NAD+ + Diphosphate  (cytosol)
   Genes: NMA1 [YLR328W]

68. 5'-nucleotidase (dCMP), EC 3.1.3.5, 3.1.3.89
   DCMP + H2O → Deoxycytidine + Phosphate  (cytosol)

69. Deoxycytidine deaminase, EC 3.5.4.5
   Deoxycytidine + H2O + H+ → Deoxyuridine + Ammonium  (cytosol)
   Genes: CDD1 [YLR245C]

70. 5'-nucleotidase (CMP), EC 3.1.3.5, 3.1.3.91
   CMP + H2O → Cytidine + Phosphate  (cytosol)
   Genes: SDT1 [YGL224C]

71. Cytidine deaminase, EC 3.5.4.5
   Cytidine + H2O + H+ → Ammonium + Uridine  (cytosol)
   Genes: CDD1 [YLR245C]

72. Cytidine kinase (GTP), EC 2.7.1.213, 2.7.1.48
   Cytidine + GTP → CMP + GDP + H+  (cytosol)
   Genes: URK1 [YNR012W]

73. 5'-nucleotidase (dAMP), EC 3.1.3.5, 3.1.3.89
   DAMP + H2O → Deoxyadenosine + Phosphate  (cytosol)

74. Deoxyadenosine deaminase, EC 3.5.4.4
   Deoxyadenosine + H2O + H+ → Deoxyinosine + Ammonium  (cytosol)
   Genes: AAH1 [YNL141W]

75. 5'-nucleotidase (AMP), EC 3.1.3.5
   AMP + H2O → Adenosine + Phosphate  (cytosol)

76. Adenosine deaminase, EC 3.5.4.4
   Adenosine + H2O + H+ → Inosine + Ammonium  (cytosol)
   Genes: AAH1 [YNL141W]

77. Adenosine kinase, EC 2.7.1.20, 2.7.1.74
   Adenosine + ATP → ADP + AMP + H+  (cytosol)
   Genes: ADO1 [YJR105W]

78. Nucleoside-triphosphatase (GTP), EC 3.6.1.15, 3.6.1.5, 3.6.5.1
   GTP + H2O → GDP + H+ + Phosphate  (cytosol)

79. 3',5'-cyclic-nucleotide phosphodiesterase, EC 3.1.4.17, 3.1.4.35
   3',5'-Cyclic GMP + H2O → GMP + H+  (cytosol)
   Genes: PDE2 [YOR360C]

80. Ribonucleoside-diphosphate reductase (ADP), EC 1.17.4.1
   ADP + Reduced thioredoxin → DADP + H2O + Oxidized thioredoxin  (cytosol)
   Genes: ((RNR3 [YIL066C] and RNR2 [YJL026W]) and TRX1 [YLR043C]) or ((RNR3 [YIL066C] and RNR2 [YJL026W]) and TRX2 [YGR209C]) or ((RNR1 [YER070W] and RNR2 [YJL026W]) and TRX1 [YLR043C]) or ((RNR1 [YER070W] and RNR2 [YJL026W]) and TRX2 [YGR209C])

81. Ribonucleoside diphosphate reductase  nuclear, EC 1.17.4.1
   ADP + Reduced thioredoxin → DADP + H2O + Oxidized thioredoxin  (nucleus)
   Genes: ((RNR4 [YGR180C] and RNR3 [YIL066C]) and TRX1 [YLR043C]) or ((RNR4 [YGR180C] and RNR3 [YIL066C]) and TRX2 [YGR209C]) or ((RNR1 [YER070W] and RNR4 [YGR180C]) and TRX1 [YLR043C]) or ((RNR1 [YER070W] and RNR4 [YGR180C]) and TRX2 [YGR209C])

82. Ribonucleoside-diphosphate reductase (GDP), EC 1.17.4.1
   GDP + Reduced thioredoxin → DGDP + H2O + Oxidized thioredoxin  (cytosol)
   Genes: ((RNR1 [YER070W] and RNR2 [YJL026W]) and TRX1 [YLR043C]) or ((RNR1 [YER070W] and RNR2 [YJL026W]) and TRX2 [YGR209C])

83. Deoxyguanylate kinase (dGMP:ATP), EC 2.7.4.12, 2.7.4.13, 2.7.4.8
   ATP + DGMP ⇌ ADP + DGDP  (cytosol)
   Genes: GUK1 [YDR454C]

84. Nucleoside diphosphatase  dGDP, EC 3.1.3.5, 3.6.1.6
   DGDP + H2O → DGMP + H+ + Phosphate  (cytosol)

85. 5'-nucleotidase (dGMP), EC 3.1.3.5, 3.1.3.89
   DGMP + H2O → Deoxyguanosine + Phosphate  (cytosol)

86. Nucleoside-diphosphate kinase (ATP:dGDP), EC 2.7.4.6
   ATP + DGDP ⇌ ADP + DGTP  (cytosol)
   Genes: YNK1 [YKL067W]

87. Nucleoside triphosphatase  dGTP, EC 3.6.1, 3.6.1.15
   DGTP + H2O → DGDP + H+ + Phosphate  (cytosol)

88. Ribonucleoside diphosphate reductase  GDP   nuclear, EC 1.17.4.1
   GDP + Reduced thioredoxin → DGDP + H2O + Oxidized thioredoxin  (nucleus)
   Genes: ((RNR1 [YER070W] and RNR4 [YGR180C]) and TRX1 [YLR043C]) or ((RNR1 [YER070W] and RNR4 [YGR180C]) and TRX2 [YGR209C])

89. Ribonucleoside diphosphate reductase  CDP   nuclear, EC 1.17.4.1
   CDP + Reduced thioredoxin → DCDP + H2O + Oxidized thioredoxin  (nucleus)
   Genes: ((RNR1 [YER070W] and RNR4 [YGR180C]) and TRX1 [YLR043C]) or ((RNR1 [YER070W] and RNR4 [YGR180C]) and TRX2 [YGR209C])

90. Ribonucleoside-diphosphate reductase (UDP), EC 1.17.4.1
   Reduced thioredoxin + UDP → DUDP + H2O + Oxidized thioredoxin  (cytosol)
   Genes: ((RNR1 [YER070W] and RNR2 [YJL026W]) and TRX1 [YLR043C]) or ((RNR1 [YER070W] and RNR2 [YJL026W]) and TRX2 [YGR209C])

91. Ribonucleoside diphosphate reductase  UDP   nuclear, EC 1.17.4.1
   Reduced thioredoxin + UDP → DUDP + H2O + Oxidized thioredoxin  (nucleus)
   Genes: ((RNR1 [YER070W] and RNR4 [YGR180C]) and TRX1 [YLR043C]) or ((RNR1 [YER070W] and RNR4 [YGR180C]) and TRX2 [YGR209C])

92. Uridylate kinase  dUMP   nuclear, EC 2.7.4.13, 2.7.4.4, 2.7.4.9
   ATP + DUMP ⇌ ADP + DUDP  (nucleus)
   Genes: URA6 [YKL024C]

93. Ribonucleoside triphosphate reductase  ATP, EC 1.17.4.2
   ATP + Reduced thioredoxin → DATP + H2O + Oxidized thioredoxin  (cytosol)
   Genes: TRX1 [YLR043C] or TRX2 [YGR209C]

94. Ribonucleoside triphosphate reductase  GTP, EC 1.17.4.2
   GTP + Reduced thioredoxin → DGTP + H2O + Oxidized thioredoxin  (cytosol)
   Genes: TRX1 [YLR043C] or TRX2 [YGR209C]

Genes: AAH1, ADK1, ADK2, CYR1, ADO1, APT1, APT2, AMD1, YBR284W, YJL070C, HNT2, YND1, FCY1, CDD1, URK1, DCD1, GUK1, CDC8, PNP1, DUT1, GUD1, HPT1, GDA1, YNK1, NMA1, ISN1, SDT1, PDE2, PDE1, RNR3, RNR2, TRX1, TRX2, RNR1, RNR4, CDC21, URA6, FUR1, XPT1

Subsystem: Nucleotide Salvage Pathway